One subsystem of Lu2021_Ylipolytica_MODEL2109130007 (rpazuki/Organisms-Of-Interest), a genome-scale metabolic model of an organism or community that the file does not name: 590 reactions and 235 genes (part 2 of 4).

reaction | equation | compartment | EC | gene rule | PMID
3-methyl-2-oxobutanoate hydroxymethyltransferase | 3-methyl-2-oxobutanoate + 5,10-methylenetetrahydrofolate + H2O => 2-dehydropantoate + THF | mitochondrion | 2.1.2.11 | YBR176W [Yarrowia_lipolytica@Seq_4748] | -
glycine cleavage system | L-glycine + NAD + THF => 5,10-methylenetetrahydrofolate + ammonium + CO2 + NADH | mitochondrion | 1.4.4.2, 1.8.1.4, 2.1.2.10 | YAL044C [Yarrowia_lipolytica@Seq_2542] and YDR019C [Yarrowia_lipolytica@Seq_283] and YFL018C [Yarrowia_lipolytica@Seq_1613] and YMR189W [Yarrowia_lipolytica@Seq_4455] | -
glycine hydroxymethyltransferase | L-serine + THF <=> 5,10-methylenetetrahydrofolate + H2O + L-glycine | mitochondrion | 2.1.2.1 | YBR263W [Yarrowia_lipolytica@Seq_220] or YBR263W [Yarrowia_lipolytica@Seq_2922] | 22672422, 8852837
5-aminolevulinate synthase | H+ + L-glycine + succinyl-CoA => 5-aminolevulinate + CO2 + CoA | mitochondrion | 2.3.1.37 | YDR232W [Yarrowia_lipolytica@Seq_290] | -
glycine-cleavage complex (lipoylprotein) | H+ + L-glycine + lipoylprotein => CO2 + S(8)-aminomethyldihydrolipoylprotein | mitochondrion | 1.4.4.2, 1.8.1.4, 2.1.2.10 | YAL044C [Yarrowia_lipolytica@Seq_2542] and YDR019C [Yarrowia_lipolytica@Seq_283] and YFL018C [Yarrowia_lipolytica@Seq_1613] and YMR189W [Yarrowia_lipolytica@Seq_4455] | -
glycine-cleavage complex (lipoylprotein) | S(8)-aminomethyldihydrolipoylprotein + THF => 5,10-methylenetetrahydrofolate + ammonium + dihydrolipoylprotein | mitochondrion | 1.4.4.2, 1.8.1.4, 2.1.2.10 | YAL044C [Yarrowia_lipolytica@Seq_2542] and YDR019C [Yarrowia_lipolytica@Seq_283] and YFL018C [Yarrowia_lipolytica@Seq_1613] and YMR189W [Yarrowia_lipolytica@Seq_4455] | -
glycine-cleavage complex (lipoylprotein) | dihydrolipoylprotein + NAD => H+ + lipoylprotein + NADH | mitochondrion | 1.4.4.2, 1.8.1.4, 2.1.2.10 | YAL044C [Yarrowia_lipolytica@Seq_2542] and YDR019C [Yarrowia_lipolytica@Seq_283] and YFL018C [Yarrowia_lipolytica@Seq_1613] and YMR189W [Yarrowia_lipolytica@Seq_4455] | -
succinate-CoA ligase (ADP-forming) | ADP + phosphate + succinyl-CoA => ATP + CoA + succinate | mitochondrion | 6.2.1.5 | YGR244C [Yarrowia_lipolytica@Seq_4409] and YOR142W [Yarrowia_lipolytica@Seq_4762] | 9874242
succinate dehydrogenase (ubiquinone-6) | succinate + ubiquinone-6 <=> fumarate + ubiquinol-6 | mitochondrion | 1.3.5.1 | YDR178W [Yarrowia_lipolytica@Seq_4501] and YKL148C [Yarrowia_lipolytica@Seq_5443] and YKL141W [Yarrowia_lipolytica@Seq_5451] and YLL041C [Yarrowia_lipolytica@Seq_1090] | 9929002
fumarase | fumarate + H2O <=> (S)-malate | mitochondrion | 4.2.1.2 | YPL262W [Yarrowia_lipolytica@Seq_5929] | 9627400
malate dehydrogenase | (S)-malate + NAD <=> H+ + NADH + oxaloacetate | mitochondrion | 1.1.1.37 | YKL085W [Yarrowia_lipolytica@Seq_2856] | 9175438
2-methylcitrate synthase | H2O + oxaloacetate + propionyl-CoA => 2-methylcitrate + CoA + H+ | mitochondrion | 2.3.3.1 | YPR001W [Yarrowia_lipolytica@Seq_1268] | 16332871
valine transaminase, mitochondiral | 2-oxoglutarate + L-valine <=> 3-methyl-2-oxobutanoate + L-glutamate | mitochondrion | 2.6.1.42 | YHR208W [Yarrowia_lipolytica@Seq_6320] | 9748245
ornithine transacetylase | L-glutamate + N(2)-acetyl-L-ornithine => N-acetyl-L-glutamate + ornithine | mitochondrion | 2.3.1.1, 2.3.1.35 | YMR062C [Yarrowia_lipolytica@Seq_766] | -
isocitrate dehydrogenase | isocitrate + NADP(+) => 2-oxoglutarate + CO2 + NADPH | mitochondrion | 1.1.1.42 | YDL066W [Yarrowia_lipolytica@Seq_958] | 1989987, 8099357
aldehyde dehydrogenase (indole-3-acetaldehyde, NADP) | H2O + indol-3-ylacetaldehyde + NADP(+) => 2 H+ + indole-3-acetate + NADPH | mitochondrion | 1.2.1.5 | YER073W [Yarrowia_lipolytica@Seq_326] or YER073W [Yarrowia_lipolytica@Seq_556] or YER073W [Yarrowia_lipolytica@Seq_5768] | 9675847
3-isopropylmalate dehydratase | (2R,3S)-3-isopropylmalate <=> 2-isopropylmaleic acid + H2O | cytoplasm | 4.2.1.33 | YGL009C [Yarrowia_lipolytica@Seq_3488] | 3071717
3-isopropylmalate dehydrogenase | (2R,3S)-3-isopropylmalate + NAD => (2S)-2-isopropyl-3-oxosuccinate + H+ + NADH | cytoplasm | 1.1.1.85 | YCL018W [Yarrowia_lipolytica@Seq_2422] | 6297759
2-oxo-4-methyl-3-carboxypentanoate decarboxylation | (2S)-2-isopropyl-3-oxosuccinate + H+ => 4-methyl-2-oxopentanoate + CO2 | cytoplasm | 2.6.1.42 | YHR208W [Yarrowia_lipolytica@Seq_6320] | -
4-hydroxy-L-threonine synthase | 4-(phosphonooxy)-L-threonine + H2O => 4-hydroxy-L-threonine + phosphate | cytoplasm | 4.2.3.1 | YCR053W [Yarrowia_lipolytica@Seq_3491] | 8082795
acetyl-CoA C-acyltransferase (palmitoyl-CoA) | 3-oxooctadecanoyl-CoA + CoA => acetyl-CoA + palmitoyl-CoA | peroxisome | 2.3.1.16 | YIL160C [Yarrowia_lipolytica@Seq_140] | -
citrate synthase, peroxisomal | acetyl-CoA + H2O + oxaloacetate => citrate + CoA + H+ | peroxisome | 2.3.3.16 | YNR001C [Yarrowia_lipolytica@Seq_6083] | 10587442
malate synthase | acetyl-CoA + glyoxylate + H2O => (S)-malate + CoA + H+ | peroxisome | 2.3.3.9 | YNL117W [Yarrowia_lipolytica@Seq_258] or YNL117W [Yarrowia_lipolytica@Seq_4291] | 11846793
acyl-CoA oxidase (hexadecanoyl-CoA) | oxygen + palmitoyl-CoA => hexadec-2-enoyl-CoA + hydrogen peroxide | peroxisome | 1.3.3.6 | YGL205W [Yarrowia_lipolytica@Seq_1870] or YGL205W [Yarrowia_lipolytica@Seq_2895] or YGL205W [Yarrowia_lipolytica@Seq_2963] or YGL205W [Yarrowia_lipolytica@Seq_3114] or YGL205W [Yarrowia_lipolytica@Seq_3369] or YGL205W [Yarrowia_lipolytica@Seq_366] | -
peroxisomal acyl-CoA thioesterase | H2O + palmitoyl-CoA => CoA + H+ + palmitate | peroxisome | 3.1.2.2 | YJR019C [Yarrowia_lipolytica@Seq_4951] | 10092594
acetyl-CoA C-acyltransferase (tetracosanoyl-CoA) | 3-oxohexacosanoyl-CoA + CoA => acetyl-CoA + tetracosanoyl-CoA | peroxisome | 2.3.1.16 | YIL160C [Yarrowia_lipolytica@Seq_140] | -
acyl-CoA oxidase (tetracosanoyl-CoA) | oxygen + tetracosanoyl-CoA => hydrogen peroxide + trans-tetracos-2-enoyl-CoA | peroxisome | 1.3.3.6 | YGL205W [Yarrowia_lipolytica@Seq_1870] or YGL205W [Yarrowia_lipolytica@Seq_2895] or YGL205W [Yarrowia_lipolytica@Seq_2963] or YGL205W [Yarrowia_lipolytica@Seq_3114] or YGL205W [Yarrowia_lipolytica@Seq_3369] or YGL205W [Yarrowia_lipolytica@Seq_366] | 12697341
acetyl-CoA C-acyltransferase (myristoyl-CoA) | 3-oxopalmitoyl-CoA + CoA => acetyl-CoA + myristoyl-CoA | peroxisome | 2.3.1.16 | YIL160C [Yarrowia_lipolytica@Seq_140] | -
acyl-CoA oxidase (tetradecanoyl-CoA) | myristoyl-CoA + oxygen => hydrogen peroxide + trans-tetradec-2-enoyl-CoA | peroxisome | 1.3.3.6 | YGL205W [Yarrowia_lipolytica@Seq_1870] or YGL205W [Yarrowia_lipolytica@Seq_2895] or YGL205W [Yarrowia_lipolytica@Seq_2963] or YGL205W [Yarrowia_lipolytica@Seq_3114] or YGL205W [Yarrowia_lipolytica@Seq_3369] or YGL205W [Yarrowia_lipolytica@Seq_366] | -
peroxisomal acyl-CoA thioesterase | H2O + myristoyl-CoA => CoA + H+ + myristate | peroxisome | 3.1.2.2 | YJR019C [Yarrowia_lipolytica@Seq_4951] | 10092594
acetyl-CoA C-acyltransferase (lauroyl-CoA) | 3-oxotetradecanoyl-CoA + CoA => acetyl-CoA + lauroyl-CoA | peroxisome | 2.3.1.16 | YIL160C [Yarrowia_lipolytica@Seq_140] | -
acyl-CoA oxidase (dodecanoyl-CoA) | lauroyl-CoA + oxygen => hydrogen peroxide + trans-dodec-2-enoyl-CoA | peroxisome | 1.3.3.6 | YGL205W [Yarrowia_lipolytica@Seq_1870] or YGL205W [Yarrowia_lipolytica@Seq_2895] or YGL205W [Yarrowia_lipolytica@Seq_2963] or YGL205W [Yarrowia_lipolytica@Seq_3114] or YGL205W [Yarrowia_lipolytica@Seq_3369] or YGL205W [Yarrowia_lipolytica@Seq_366] | -
peroxisomal acyl-CoA thioesterase | H2O + lauroyl-CoA => CoA + H+ + laurate | peroxisome | 3.1.2.2 | YJR019C [Yarrowia_lipolytica@Seq_4951] | 10092594
acetyl-CoA C-acyltransferase (octanoyl-CoA) | 3-oxodecanoyl-CoA + CoA => acetyl-CoA + octanoyl-CoA | peroxisome | 2.3.1.16 | YIL160C [Yarrowia_lipolytica@Seq_140] | -
peroxisomal acyl-CoA thioesterase | H2O + octanoyl-CoA => CoA + H+ + octanoate | peroxisome | 3.1.2.2 | YJR019C [Yarrowia_lipolytica@Seq_4951] | 10092594
acyl-CoA oxidase (octanoyl-CoA) | octanoyl-CoA + oxygen => hydrogen peroxide + trans-oct-2-enoyl-CoA | peroxisome | 1.3.3.6 | YGL205W [Yarrowia_lipolytica@Seq_1870] or YGL205W [Yarrowia_lipolytica@Seq_2895] or YGL205W [Yarrowia_lipolytica@Seq_2963] or YGL205W [Yarrowia_lipolytica@Seq_3114] or YGL205W [Yarrowia_lipolytica@Seq_3369] or YGL205W [Yarrowia_lipolytica@Seq_366] | 12697341
acetyl-CoA C-acyltransferase (decanoyl-CoA) | 3-oxolauroyl-CoA + CoA => acetyl-CoA + decanoyl-CoA | peroxisome | 2.3.1.16 | YIL160C [Yarrowia_lipolytica@Seq_140] | -
acyl-CoA oxidase (decanoyl-CoA) | decanoyl-CoA + oxygen => hydrogen peroxide + trans-dec-2-enoyl-CoA | peroxisome | 1.3.3.6 | YGL205W [Yarrowia_lipolytica@Seq_1870] or YGL205W [Yarrowia_lipolytica@Seq_2895] or YGL205W [Yarrowia_lipolytica@Seq_2963] or YGL205W [Yarrowia_lipolytica@Seq_3114] or YGL205W [Yarrowia_lipolytica@Seq_3369] or YGL205W [Yarrowia_lipolytica@Seq_366] | -
peroxisomal acyl-CoA thioesterase | decanoyl-CoA + H2O => CoA + decanoate + H+ | peroxisome | 3.1.2.2 | YJR019C [Yarrowia_lipolytica@Seq_4951] | 10092594
acetyl-CoA synthetase nuclear | acetate + ATP + CoA => acetyl-CoA + AMP + diphosphate | nucleus | 6.2.1.1 | YAL054C [Yarrowia_lipolytica@Seq_4910] | 16857587
acyl-CoA oxidase (hexacosanoyl-CoA) | hexacosanoyl-CoA + oxygen => hydrogen peroxide + trans-hexacos-2-enoyl-CoA | peroxisome | 1.3.3.6 | YGL205W [Yarrowia_lipolytica@Seq_1870] or YGL205W [Yarrowia_lipolytica@Seq_2895] or YGL205W [Yarrowia_lipolytica@Seq_2963] or YGL205W [Yarrowia_lipolytica@Seq_3114] or YGL205W [Yarrowia_lipolytica@Seq_3369] or YGL205W [Yarrowia_lipolytica@Seq_366] | -
adenosine monophosphate deaminase | AMP + H+ + H2O => ammonium + IMP | cytoplasm | 3.5.4.6 | YML035C [Yarrowia_lipolytica@Seq_1104] | -
adenylate kinase | AMP + ATP => 2 ADP | cytoplasm | 2.7.4.3 | YDL166C [Yarrowia_lipolytica@Seq_1766] or YDR226W [Yarrowia_lipolytica@Seq_5543] | -
adenylate kinase | AMP + ATP => 2 ADP | mitochondrion | 2.7.4.10 | YER170W [Yarrowia_lipolytica@Seq_2928] | -
adenylate kinase (GTP) | AMP + GTP <=> ADP + GDP | mitochondrion | 2.7.4.10 | YER170W [Yarrowia_lipolytica@Seq_2928] | -
mitochondrial alcohol dehydrogenase | acetaldehyde + H+ + NADH => ethanol + NAD | mitochondrion | 1.1.1.1 | YMR083W [Yarrowia_lipolytica@Seq_133] or YMR083W [Yarrowia_lipolytica@Seq_2933] or YGL256W [Yarrowia_lipolytica@Seq_3507] or YMR083W [Yarrowia_lipolytica@Seq_477] or YMR083W [Yarrowia_lipolytica@Seq_533] or Yarrowia_lipolytica@Seq_5476 | 12499363
aldehyde dehydrogenase (2-methylbutanol, NAD) | 2-methylbutanal + H+ + NADH => 2-methylbutanol + NAD | mitochondrion | 1.1.1.1 | YMR083W [Yarrowia_lipolytica@Seq_133] or YMR083W [Yarrowia_lipolytica@Seq_2933] or YGL256W [Yarrowia_lipolytica@Seq_3507] or YMR083W [Yarrowia_lipolytica@Seq_477] or YMR083W [Yarrowia_lipolytica@Seq_533] or Yarrowia_lipolytica@Seq_5476 | 12499363
aldehyde dehydrogenase (2-phenylethanol, NAD) | H+ + NADH + phenylacetaldehyde => 2-phenylethanol + NAD | cytoplasm | 1.1.1.-, 1.1.1.1, 1.1.1.284 | YMR083W [Yarrowia_lipolytica@Seq_133] or YMR083W [Yarrowia_lipolytica@Seq_2933] or YMR083W [Yarrowia_lipolytica@Seq_477] or YMR083W [Yarrowia_lipolytica@Seq_533] or Yarrowia_lipolytica@Seq_5476 or YDL168W [Yarrowia_lipolytica@Seq_6369] | 12702265
aldehyde dehydrogenase (2-phenylethanol, NAD) | H+ + NADH + phenylacetaldehyde => 2-phenylethanol + NAD | mitochondrion | 1.1.1.1 | YMR083W [Yarrowia_lipolytica@Seq_133] or YMR083W [Yarrowia_lipolytica@Seq_2933] or YGL256W [Yarrowia_lipolytica@Seq_3507] or YMR083W [Yarrowia_lipolytica@Seq_477] or YMR083W [Yarrowia_lipolytica@Seq_533] or Yarrowia_lipolytica@Seq_5476 | 12499363
aldehyde dehydrogenase (3-aminopropanal, NAD) | 3-aminopropanal + H2O + NAD => beta-alanine + 2 H+ + NADH | cytoplasm | 1.2.1.3 | YMR170C [Yarrowia_lipolytica@Seq_1480] or YMR110C [Yarrowia_lipolytica@Seq_1857] or YMR110C [Yarrowia_lipolytica@Seq_213] or YMR170C [Yarrowia_lipolytica@Seq_4067] or YMR110C [Yarrowia_lipolytica@Seq_5213] or YMR110C [Yarrowia_lipolytica@Seq_589] | 12586697
aldehyde dehydrogenase (acetylaldehyde, NAD) | acetaldehyde + H2O + NAD => acetate + 2 H+ + NADH | mitochondrion | 1.2.1.5 | YER073W [Yarrowia_lipolytica@Seq_326] or YER073W [Yarrowia_lipolytica@Seq_556] or YER073W [Yarrowia_lipolytica@Seq_5768] | 15256563
aldehyde dehydrogenase (indole-3-acetaldehyde, NAD) | H2O + indol-3-ylacetaldehyde + NAD => 2 H+ + indole-3-acetate + NADH | mitochondrion | 1.2.1.5 | YER073W [Yarrowia_lipolytica@Seq_326] or YER073W [Yarrowia_lipolytica@Seq_556] or YER073W [Yarrowia_lipolytica@Seq_5768] | -
aldehyde dehydrogenase (isoamyl alcohol, NAD) | 3-methylbutanal + H+ + NADH => isoamylol + NAD | mitochondrion | 1.1.1.1 | YMR083W [Yarrowia_lipolytica@Seq_133] or YMR083W [Yarrowia_lipolytica@Seq_2933] or YGL256W [Yarrowia_lipolytica@Seq_3507] or YMR083W [Yarrowia_lipolytica@Seq_477] or YMR083W [Yarrowia_lipolytica@Seq_533] or Yarrowia_lipolytica@Seq_5476 | 12499363
aldehyde dehydrogenase (isobutyl alcohol, NAD) | H+ + isobutyraldehyde + NADH => isobutanol + NAD | mitochondrion | 1.1.1.1 | YMR083W [Yarrowia_lipolytica@Seq_133] or YMR083W [Yarrowia_lipolytica@Seq_2933] or YGL256W [Yarrowia_lipolytica@Seq_3507] or YMR083W [Yarrowia_lipolytica@Seq_477] or YMR083W [Yarrowia_lipolytica@Seq_533] or Yarrowia_lipolytica@Seq_5476 | 12499363
aldehyde dehydrogenase (phenylacetaldehyde, NAD) | H2O + NAD + phenylacetaldehyde => 2 H+ + NADH + phenylacetic acid | cytoplasm | 1.2.1.3 | YMR170C [Yarrowia_lipolytica@Seq_1480] or YMR170C [Yarrowia_lipolytica@Seq_4067] | 8801420
aldehyde dehydrogenase (tryptophol, NAD) | H+ + indol-3-ylacetaldehyde + NADH => NAD + tryptophol | mitochondrion | 1.1.1.1 | YMR083W [Yarrowia_lipolytica@Seq_133] or YMR083W [Yarrowia_lipolytica@Seq_2933] or YGL256W [Yarrowia_lipolytica@Seq_3507] or YMR083W [Yarrowia_lipolytica@Seq_477] or YMR083W [Yarrowia_lipolytica@Seq_533] or Yarrowia_lipolytica@Seq_5476 | 12499363
Aminobutyraldehyde dehydrogenase | 4-aminobutanal + H2O + NAD => gamma-aminobutyrate + 2 H+ + NADH | mitochondrion | 1.2.1.5 | YER073W [Yarrowia_lipolytica@Seq_326] or YER073W [Yarrowia_lipolytica@Seq_556] or YER073W [Yarrowia_lipolytica@Seq_5768] | -
asparagine synthase (glutamine-hydrolysing) | ATP + H2O + L-aspartate + L-glutamine => AMP + diphosphate + H+ + L-asparagine + L-glutamate | cytoplasm | 6.3.5.4 | YPR145W [Yarrowia_lipolytica@Seq_143] | 9881155
aspartate kinase | ATP + L-aspartate => 4-phospho-L-aspartate + ADP | cytoplasm | 2.7.2.4 | YER052C [Yarrowia_lipolytica@Seq_2838] | 9315655
aspartate-semialdehyde dehydrogenase | 4-phospho-L-aspartate + H+ + NADPH => L-aspartate 4-semialdehyde + NADP(+) + phosphate | cytoplasm | 1.2.1.11 | YDR158W [Yarrowia_lipolytica@Seq_1426] | 2570346
homoserine dehydrogenase (NADH) | H+ + L-aspartate 4-semialdehyde + NADH => L-homoserine + NAD | cytoplasm | 1.1.1.3 | YJR139C [Yarrowia_lipolytica@Seq_5660] | 8500624, 11341914
homoserine kinase | ATP + L-homoserine => ADP + H+ + O-phospho-L-homoserine | cytoplasm | 2.7.1.39 | YHR025W [Yarrowia_lipolytica@Seq_6362] | 8973190
threonine synthase | H2O + O-phospho-L-homoserine => L-threonine + phosphate | cytoplasm | 4.2.3.1 | YCR053W [Yarrowia_lipolytica@Seq_3491] | 8082795
L-threonine deaminase | L-threonine => 2-oxobutanoate + ammonium | cytoplasm | 4.3.1.17, 4.3.1.19 | YCL064C [Yarrowia_lipolytica@Seq_3190] or YCL064C [Yarrowia_lipolytica@Seq_3509] | 1628804
threonine aldolase | L-threonine => acetaldehyde + L-glycine | cytoplasm | 4.1.2.48 | YEL046C [Yarrowia_lipolytica@Seq_5708] | 9151955
homoserine dehydrogenase (NADP) | H+ + L-aspartate 4-semialdehyde + NADPH => L-homoserine + NADP(+) | cytoplasm | 1.1.1.3 | YJR139C [Yarrowia_lipolytica@Seq_5660] | 8500624
C-5 sterol desaturase | episterol + H+ + NADPH + oxygen => ergosta-5,7,24(28)-trien-3beta-ol + 2 H2O + NADP(+) | cytoplasm | 1.14.19.20 | YLR056W [Yarrowia_lipolytica@Seq_5745] | -
catalase | 2 hydrogen peroxide => 2 H2O + oxygen | cytoplasm | 1.11.1.6 | YGR088W [Yarrowia_lipolytica@Seq_3084] or YGR088W [Yarrowia_lipolytica@Seq_943] | 3536508
catalase | 2 hydrogen peroxide => 2 H2O + oxygen | peroxisome | 1.11.1.6 | YDR256C [Yarrowia_lipolytica@Seq_855] | 9931255
cis-prenyltransferase step 01 | farnesyl diphosphate + isopentenyl diphosphate => diphosphate + geranylgeranyl diphosphate | lipid particle | 2.5.1.87 | YBR002C [Yarrowia_lipolytica@Seq_2757] or YMR101C [Yarrowia_lipolytica@Seq_4774] | 12702274
cis-prenyltransferase step 02 | geranylgeranyl diphosphate + isopentenyl diphosphate => diphosphate + pentaprenyl diphosphate | lipid particle | 2.5.1.87 | YBR002C [Yarrowia_lipolytica@Seq_2757] or YMR101C [Yarrowia_lipolytica@Seq_4774] | 12702274
cis-prenyltransferase step 03 | isopentenyl diphosphate + pentaprenyl diphosphate => diphosphate + hexaprenyl diphosphate | lipid particle | 2.5.1.87 | YBR002C [Yarrowia_lipolytica@Seq_2757] or YMR101C [Yarrowia_lipolytica@Seq_4774] | 12702274
cis-prenyltransferase step 04 | hexaprenyl diphosphate + isopentenyl diphosphate => diphosphate + heptaprenyl diphosphate | lipid particle | 2.5.1.87 | YBR002C [Yarrowia_lipolytica@Seq_2757] or YMR101C [Yarrowia_lipolytica@Seq_4774] | 12702274
cis-prenyltransferase step 05 | heptaprenyl diphosphate + isopentenyl diphosphate => diphosphate + octaprenyl diphosphate | lipid particle | 2.5.1.87 | YBR002C [Yarrowia_lipolytica@Seq_2757] or YMR101C [Yarrowia_lipolytica@Seq_4774] | 12702274
cis-prenyltransferase step 06 | isopentenyl diphosphate + octaprenyl diphosphate => diphosphate + nonaprenyl diphosphate | lipid particle | 2.5.1.87 | YBR002C [Yarrowia_lipolytica@Seq_2757] or YMR101C [Yarrowia_lipolytica@Seq_4774] | 12702274
cis-prenyltransferase step 07 | isopentenyl diphosphate + nonaprenyl diphosphate => decaprenyl diphosphate + diphosphate | lipid particle | 2.5.1.87 | YBR002C [Yarrowia_lipolytica@Seq_2757] or YMR101C [Yarrowia_lipolytica@Seq_4774] | 12702274
cis-prenyltransferase step 08 | decaprenyl diphosphate + isopentenyl diphosphate => diphosphate + undecaprenyl diphosphate | lipid particle | 2.5.1.87 | YBR002C [Yarrowia_lipolytica@Seq_2757] or YMR101C [Yarrowia_lipolytica@Seq_4774] | 12702274
cis-prenyltransferase step 09 | isopentenyl diphosphate + undecaprenyl diphosphate => diphosphate + dodecaprenyl diphosphate | lipid particle | 2.5.1.87 | YBR002C [Yarrowia_lipolytica@Seq_2757] or YMR101C [Yarrowia_lipolytica@Seq_4774] | 12702274
cis-prenyltransferase step 10 | dodecaprenyl diphosphate + isopentenyl diphosphate => diphosphate + tridecaprenyl diphosphate | lipid particle | 2.5.1.87 | YBR002C [Yarrowia_lipolytica@Seq_2757] or YMR101C [Yarrowia_lipolytica@Seq_4774] | 12702274
cis-prenyltransferase step 11 | isopentenyl diphosphate + tridecaprenyl diphosphate => diphosphate + tetradecaprenyl diphosphate | lipid particle | 2.5.1.87 | YBR002C [Yarrowia_lipolytica@Seq_2757] or YMR101C [Yarrowia_lipolytica@Seq_4774] | 12702274
cis-prenyltransferase step 12 | isopentenyl diphosphate + tetradecaprenyl diphosphate => diphosphate + pentadecaprenyl diphosphate | lipid particle | 2.5.1.87 | YBR002C [Yarrowia_lipolytica@Seq_2757] or YMR101C [Yarrowia_lipolytica@Seq_4774] | 12702274
cis-prenyltransferase step 13 | isopentenyl diphosphate + pentadecaprenyl diphosphate => diphosphate + hexadecaprenyl diphosphate | lipid particle | 2.5.1.87 | YBR002C [Yarrowia_lipolytica@Seq_2757] or YMR101C [Yarrowia_lipolytica@Seq_4774] | 12702274
cis-prenyltransferase step 14 | hexadecaprenyl diphosphate + isopentenyl diphosphate <=> diphosphate + heptadecaprenyl diphosphate | lipid particle | 2.5.1.87 | YBR002C [Yarrowia_lipolytica@Seq_2757] or YMR101C [Yarrowia_lipolytica@Seq_4774] | 12702274
cis-prenyltransferase step 15 | heptadecaprenyl diphosphate + isopentenyl diphosphate <=> diphosphate + octadecaprenyl diphosphate | lipid particle | 2.5.1.87 | YBR002C [Yarrowia_lipolytica@Seq_2757] or YMR101C [Yarrowia_lipolytica@Seq_4774] | 12702274
cis-prenyltransferase step 16 | isopentenyl diphosphate + octadecaprenyl diphosphate => diphosphate + nonadecaprenyl diphosphate | lipid particle | 2.5.1.87 | YBR002C [Yarrowia_lipolytica@Seq_2757] or YMR101C [Yarrowia_lipolytica@Seq_4774] | 12702274
cis-prenyltransferase step 17 | isopentenyl diphosphate + nonadecaprenyl diphosphate => diphosphate + icosaprenyl diphosphate | lipid particle | 2.5.1.87 | YBR002C [Yarrowia_lipolytica@Seq_2757] or YMR101C [Yarrowia_lipolytica@Seq_4774] | 12702274
cis-prenyltransferase step 18 | icosaprenyl diphosphate + isopentenyl diphosphate => diphosphate + henicosaprenyl diphosphate | lipid particle | 2.5.1.87 | YBR002C [Yarrowia_lipolytica@Seq_2757] or YMR101C [Yarrowia_lipolytica@Seq_4774] | 12702274
cis-prenyltransferase step 19 | henicosaprenyl diphosphate + isopentenyl diphosphate => diphosphate + docosaprenyl diphosphate | lipid particle | 2.5.1.87 | YBR002C [Yarrowia_lipolytica@Seq_2757] or YMR101C [Yarrowia_lipolytica@Seq_4774] | 12702274
citrate to cis-aconitate(3-), cytoplasmic | citrate <=> cis-aconitate + H2O | cytoplasm | 4.2.1.3 | YJL200C [Yarrowia_lipolytica@Seq_1977] or YJL200C [Yarrowia_lipolytica@Seq_5655] | 15975908
cis-aconitate(3-) to isocitrate | cis-aconitate + H2O <=> isocitrate | cytoplasm | 4.2.1.3 | YJL200C [Yarrowia_lipolytica@Seq_1977] or YJL200C [Yarrowia_lipolytica@Seq_5655] | 15975908
isocitrate lyase | isocitrate => glyoxylate + succinate | cytoplasm | 4.1.3.1, 4.1.3.30 | YER065C [Yarrowia_lipolytica@Seq_2214] | -
cysteine synthase | hydrogen sulfide + O-acetyl-L-serine => acetate + H+ + L-cysteine | cytoplasm | 2.5.1.47, 2.5.1.49 | YLR303W [Yarrowia_lipolytica@Seq_959] | 21623372, 7765825
cystathionine gamma-synthase | L-cysteine + O-acetyl-L-homoserine => acetate + H+ + L-cystathionine | cytoplasm | 2.5.1.48 | YML082W [Yarrowia_lipolytica@Seq_4209] | 10821189
cystathionine b-lyase | H2O + L-cystathionine => ammonium + L-homocysteine + pyruvate | cytoplasm | 4.4.1.8 | YGL184C [Yarrowia_lipolytica@Seq_5855] | 10922376
5-methyltetrahydropteroyltriglutamate-homocysteine S-methyltransferase | 5-methyltetrahydropteroyltri-L-glutamic acid + L-homocysteine => L-methionine + tetrahydropteroyltri-L-glutamic acid | cytoplasm | 2.1.1.14 | YER091C [Yarrowia_lipolytica@Seq_843] | 3542720
methionine adenosyltransferase | ATP + H2O + L-methionine => diphosphate + phosphate + S-adenosyl-L-methionine | cytoplasm | 2.5.1.6 | YDR502C [Yarrowia_lipolytica@Seq_4461] | 194884
S-adenosyl-methionine delta-24-sterol-c-methyltransferase | S-adenosyl-L-methionine + zymosterol => fecosterol + H+ + S-adenosyl-L-homocysteine | cytoplasm | 2.1.1.41 | YML008C [Yarrowia_lipolytica@Seq_6112] | -
uroporphyrinogen methyltransferase | 2 S-adenosyl-L-methionine + uroporphyrinogen III => H+ + precorrin-2 + 2 S-adenosyl-L-homocysteine | cytoplasm | 2.1.1.107 | YKR069W [Yarrowia_lipolytica@Seq_542] | -
sirohydrochlorin dehydrogenase | NAD + precorrin-2 => H+ + NADH + sirohydrochlorin | cytoplasm | 1.3.1.76, 4.99.1.4 | YBR213W [Yarrowia_lipolytica@Seq_1336] | 11980703
sirohydrochlorin ferrochetalase | iron(2+) + sirohydrochlorin => 3 H+ + siroheme | cytoplasm | 1.3.1.76, 4.99.1.4 | YBR213W [Yarrowia_lipolytica@Seq_1336] | 11980703
methionine synthase | 5-methyltetrahydrofolate + L-homocysteine => H+ + L-methionine + THF | cytoplasm | 2.1.1.14 | YER091C [Yarrowia_lipolytica@Seq_843] | 16083849
formaldehyde dehydrogenase | formaldehyde + glutathione + NAD => H+ + NADH + S-formylglutathione | cytoplasm | 1.1.1.-, 1.1.1.1, 1.1.1.284 | YDL168W [Yarrowia_lipolytica@Seq_6369] | -
glucan 1,4-alpha-glucosidase | glycogen + H2O => D-glucose | cytoplasm | 2.4.1.25, 3.2.1.33 | YPR184W [Yarrowia_lipolytica@Seq_1204] | 11094287
hexokinase (D-glucose:ATP) | ATP + D-glucose => ADP + D-glucose 6-phosphate + H+ | cytoplasm | 2.7.1.1, 2.7.1.2 | YLR446W [Yarrowia_lipolytica@Seq_4778] or YDR516C [Yarrowia_lipolytica@Seq_5667] or YGL253W [Yarrowia_lipolytica@Seq_746] | 6394965
phosphoglucomutase | D-glucose 6-phosphate <=> D-glucose 1-phosphate | cytoplasm | 5.4.2.2 | YKL127W [Yarrowia_lipolytica@Seq_1601] | 18042468, 8119301
glutamate-5-semialdehyde dehydrogenase | H+ + L-gamma-glutamyl phosphate + NADPH => L-glutamic 5-semialdehyde + NADP(+) + phosphate | cytoplasm | 1.2.1.41 | YOR323C [Yarrowia_lipolytica@Seq_5489] | -
glycogen phosphorylase | glycogen + phosphate => D-glucose 1-phosphate | cytoplasm | 2.4.1.1 | YPR160W [Yarrowia_lipolytica@Seq_4648] | -
GTP cyclohydrolase II | GTP + 3 H2O => 2,5-diamino-4-hydroxy-6-(5-phosphoribosylamino)pyrimidine + diphosphate + formate + 2 H+ | cytoplasm | 3.5.4.25 | YBL033C [Yarrowia_lipolytica@Seq_527] | -
hexokinase (D-fructose:ATP) | ATP + D-fructose => ADP + D-fructose 6-phosphate + H+ | cytoplasm | 2.7.1.1 | YLR446W [Yarrowia_lipolytica@Seq_4778] or YGL253W [Yarrowia_lipolytica@Seq_746] | -
hexokinase (D-mannose:ATP) | ATP + D-mannose => ADP + D-mannose 6-phosphate + H+ | cytoplasm | 2.7.1.1 | YLR446W [Yarrowia_lipolytica@Seq_4778] or YGL253W [Yarrowia_lipolytica@Seq_746] | -
phosphomannomutase | D-mannose 1-phosphate <=> D-mannose 6-phosphate | cytoplasm | 5.4.2.8 | YFL045C [Yarrowia_lipolytica@Seq_4819] | -
isocitrate dehydrogenase (NADP+), peroxisomal | isocitrate + NADP(+) => 2-oxoglutarate + CO2 + NADPH | peroxisome | 1.1.1.42 | YDL066W [Yarrowia_lipolytica@Seq_958] | 9175438
aspartate transaminase | 2-oxoglutarate + L-aspartate <=> L-glutamate + oxaloacetate | peroxisome | 2.6.1.1 | YLR027C [Yarrowia_lipolytica@Seq_2744] | 9288922
tyrosine transaminase | 3-(4-hydroxyphenyl)pyruvate + L-glutamate => 2-oxoglutarate + L-tyrosine | peroxisome | 2.6.1.1 | YLR027C [Yarrowia_lipolytica@Seq_2744] | -
L-erythro-4-hydroxyglutamate:2-oxoglutarate aminotransferase | 2-oxoglutarate + erythro-4-hydroxy-L-glutamic acid => 4-hydroxy-2-oxoglutarate + L-glutamate | peroxisome | 2.6.1.1 | YLR027C [Yarrowia_lipolytica@Seq_2744] | -
itaconate-CoA ligase (ADP-forming) | ATP + CoA + itaconate <=> ADP + itaconyl-CoA + phosphate | mitochondrion | 6.2.1.5 | YGR244C [Yarrowia_lipolytica@Seq_4409] and YOR142W [Yarrowia_lipolytica@Seq_4762] | 9874242
L-allo-threonine aldolase | L-allothreonine => acetaldehyde + L-glycine | cytoplasm | 4.1.2.48 | YEL046C [Yarrowia_lipolytica@Seq_5708] | 9151955
L-hydroxyproline reductase (NADP) | 1-pyrroline-3-hydroxy-5-carboxylic acid + 2 H+ + NADPH => L-proline + NADP(+) | cytoplasm | 1.5.1.2 | YER023W [Yarrowia_lipolytica@Seq_4452] | -
L-serine deaminase | L-serine => ammonium + pyruvate | cytoplasm | 4.3.1.17, 4.3.1.19 | YCL064C [Yarrowia_lipolytica@Seq_3190] or YCL064C [Yarrowia_lipolytica@Seq_3509] | 2194168
L-threonine deaminase | L-threonine => 2-oxobutanoate + ammonium | mitochondrion | 4.3.1.19 | YER086W [Yarrowia_lipolytica@Seq_2246] | 3289762
2-aceto-2-hydroxybutanoate synthase | 2-oxobutanoate + H+ + pyruvate => (S)-2-acetyl-2-hydroxybutanoate + CO2 | mitochondrion | 2.2.1.6 | (YCL009C [Yarrowia_lipolytica@Seq_3030] and YMR108W [Yarrowia_lipolytica@Seq_5870]) or YMR108W [Yarrowia_lipolytica@Seq_5870] | 8972574
ketol-acid reductoisomerase (2-aceto-2-hydroxybutanoate) | (S)-2-acetyl-2-hydroxybutanoate + H+ + NADPH => (2R,3R)-2,3-dihydroxy-3-methylpentanoate + NADP(+) | mitochondrion | 1.1.1.86 | YLR355C [Yarrowia_lipolytica@Seq_3024] | 3027658
dihydroxy-acid dehydratase (2,3-dihydroxy-3-methylpentanoate) | (2R,3R)-2,3-dihydroxy-3-methylpentanoate => (S)-3-methyl-2-oxopentanoate + H2O | mitochondrion | 4.2.1.9 | YJR016C [Yarrowia_lipolytica@Seq_1122] | 14576278
lanosterol synthase | (S)-2,3-epoxysqualene => lanosterol | cytoplasm | 5.4.99.7 | YHR072W [Yarrowia_lipolytica@Seq_5573] | -
cytochrome P450 lanosterol 14-alpha-demethylase (NADP) | 2 H+ + lanosterol + 3 NADPH + 3 oxygen => 4,4-dimethyl-5alpha-cholesta-8,14,24-trien-3beta-ol + formate + 4 H2O + 3 NADP(+) | cytoplasm | 1.14.13.70, 1.6.2.4 | YHR007C [Yarrowia_lipolytica@Seq_852] and YHR042W [Yarrowia_lipolytica@Seq_793] | 10622712
C-14 sterol reductase | 4,4-dimethyl-5alpha-cholesta-8,14,24-trien-3beta-ol + H+ + NADPH => 14-demethyllanosterol + NADP(+) | cytoplasm | 1.3.1.70 | YNL280C [Yarrowia_lipolytica@Seq_208] | -
mannose-1-phosphate guanylyltransferase | D-mannose 1-phosphate + GTP + H+ => diphosphate + GDP-alpha-D-mannose | cytoplasm | 2.7.7.13 | YDL055C [Yarrowia_lipolytica@Seq_433] | -
methylisocitrate lyase | (2S,3R)-3-hydroxybutane-1,2,3-tricarboxylic acid => pyruvate + succinate | mitochondrion | 4.1.3.30 | YPR006C [Yarrowia_lipolytica@Seq_5815] | 16332871
acetolactate synthase | H+ + 2 pyruvate => 2-acetyllactic acid + CO2 | mitochondrion | 2.2.1.6 | (YCL009C [Yarrowia_lipolytica@Seq_3030] and YMR108W [Yarrowia_lipolytica@Seq_5870]) or YMR108W [Yarrowia_lipolytica@Seq_5870] | 8972574
acetohydroxy acid isomeroreductase | 2-acetyllactic acid + H+ + NADPH => (R)-2,3-dihydroxy-3-methylbutanoate + NADP(+) | mitochondrion | 1.1.1.86 | YLR355C [Yarrowia_lipolytica@Seq_3024] | 8972574
dihydroxy-acid dehydratase (2,3-dihydroxy-3-methylbutanoate) | (R)-2,3-dihydroxy-3-methylbutanoate => 3-methyl-2-oxobutanoate + H2O | mitochondrion | 4.2.1.9 | YJR016C [Yarrowia_lipolytica@Seq_1122] | 14576278
pyruvate dehydrogenase | CoA + NAD + pyruvate => acetyl-CoA + CO2 + NADH | mitochondrion | 1.2.4.1, 1.8.1.4, 2.3.1.12 | YBR221C [Yarrowia_lipolytica@Seq_1881] and YER178W [Yarrowia_lipolytica@Seq_529] and YFL018C [Yarrowia_lipolytica@Seq_1613] and YGR193C [Yarrowia_lipolytica@Seq_5375] and YNL071W [Yarrowia_lipolytica@Seq_4419] | 8433986
nucleoside diphosphate kinase | ATP + dADP => ADP + dATP | cytoplasm | 2.7.4.6 | YKL067W [Yarrowia_lipolytica@Seq_5498] | -
nucleoside diphosphate kinase | ATP + dCDP => ADP + dCTP | cytoplasm | 2.7.4.6 | YKL067W [Yarrowia_lipolytica@Seq_5498] | -
nucleoside diphosphate kinase | ATP + dGDP => ADP + dGTP | cytoplasm | 2.7.4.6 | YKL067W [Yarrowia_lipolytica@Seq_5498] | -
nucleoside diphosphate kinase | ATP + dTDP => ADP + dTTP | cytoplasm | 2.7.4.6 | YKL067W [Yarrowia_lipolytica@Seq_5498] | -
nucleoside diphosphate kinase | ATP + GDP => ADP + GTP | cytoplasm | 2.7.4.6 | YKL067W [Yarrowia_lipolytica@Seq_5498] | -
nucleoside diphosphate kinase | ATP + IDP => ADP + ITP | cytoplasm | 2.7.4.6 | YKL067W [Yarrowia_lipolytica@Seq_5498] | -
nucleoside diphosphate kinase | ATP + dIDP <=> ADP + dITP | cytoplasm | 2.7.4.6 | YKL067W [Yarrowia_lipolytica@Seq_5498] | -
nucleoside diphosphate kinase | ATP + dUDP <=> ADP + dUTP | cytoplasm | 2.7.4.6 | YKL067W [Yarrowia_lipolytica@Seq_5498] | -
nucleoside-diphosphate kinase (ATP:UDP) | ATP + UDP => ADP + UTP | cytoplasm | 2.7.4.6 | YKL067W [Yarrowia_lipolytica@Seq_5498] | -
O-acetylhomoserine (thiol)-lyase | methanethiol + O-acetyl-L-homoserine => acetate + H+ + L-methionine | cytoplasm | 2.5.1.47, 2.5.1.49 | YLR303W [Yarrowia_lipolytica@Seq_959] | 15042590
O-acetylhomoserine (thiol)-lyase | hydrogen sulfide + O-acetyl-L-homoserine => acetate + H+ + L-homocysteine | cytoplasm | 2.5.1.47, 2.5.1.49 | YLR303W [Yarrowia_lipolytica@Seq_959] | 15042590
porphobilinogen synthase | 2 5-aminolevulinate => H+ + 2 H2O + porphobilinogen | cytoplasm | 4.2.1.24 | YGL040C [Yarrowia_lipolytica@Seq_4131] | -
hydroxymethylbilane synthase | H2O + 4 porphobilinogen => 4 ammonium + preuroporphyrinogen | cytoplasm | 2.5.1.61 | YDL205C [Yarrowia_lipolytica@Seq_2392] | -
uroporphyrinogen-III synthase | preuroporphyrinogen => H2O + uroporphyrinogen III | cytoplasm | 4.2.1.75 | YOR278W [Yarrowia_lipolytica@Seq_2221] | -
uroporphyrinogen decarboxylase (uroporphyrinogen III) | 4 H+ + uroporphyrinogen III => 4 CO2 + coproporphyrinogen III | cytoplasm | 4.1.1.37 | YDR047W [Yarrowia_lipolytica@Seq_6328] | -
coproporphyrinogen oxidase (O2 required) | coproporphyrinogen III + 2 H+ + oxygen => 2 CO2 + 2 H2O + protoporphyrinogen | cytoplasm | 1.3.3.3 | YDR044W [Yarrowia_lipolytica@Seq_545] | -
proline oxidase (NAD) | FAD + L-proline => 1-pyrroline-5-carboxylate + FADH2 | mitochondrion | 1.5.5.2 | YLR142W [Yarrowia_lipolytica@Seq_1165] | -
protoporphyrinogen oxidase | 3 oxygen + 2 protoporphyrinogen => 6 H2O + 2 protoporphyrin | mitochondrion | 1.3.3.4 | YER014W [Yarrowia_lipolytica@Seq_4674] | -
ferrochelatase | iron(2+) + protoporphyrin => ferroheme b + 2 H+ | mitochondrion | 4.99.1.1 | YOR176W [Yarrowia_lipolytica@Seq_3261] | -
Heme O synthase | farnesyl diphosphate + ferroheme b + H2O => diphosphate + heme o | mitochondrion | 2.5.1.- | YPL172C [Yarrowia_lipolytica@Seq_2904] | 11788607
purine-nucleoside phosphorylase | nicotinamide ribose + phosphate => alpha-D-ribose 1-phosphate(2-) + H+ + nicotinamide | cytoplasm | 2.4.2.1, 2.4.2.28, 3.2.2.3 | YDR400W [Yarrowia_lipolytica@Seq_1734] and YLR017W [Yarrowia_lipolytica@Seq_1555] and YLR209C [Yarrowia_lipolytica@Seq_4593] | 17482543
guanosine phosphorylase | guanosine + phosphate <=> alpha-D-ribose 1-phosphate(2-) + guanine | cytoplasm | 2.4.2.1 | YLR209C [Yarrowia_lipolytica@Seq_4593] | 23670538
inosine phosphorylase | inosine + phosphate <=> alpha-D-ribose 1-phosphate(2-) + hypoxanthine | cytoplasm | 2.4.2.1 | YLR209C [Yarrowia_lipolytica@Seq_4593] | 23670538
guanosine phosphorylase | guanosine + phosphate <=> alpha-D-ribose 1-phosphate(2-) + guanine | mitochondrion | 2.4.2.1 | YLR209C [Yarrowia_lipolytica@Seq_4593] | 23670538
pyrroline-5-carboxylate reductase | 1-pyrroline-5-carboxylate + 2 H+ + NADPH => L-proline + NADP(+) | cytoplasm | 1.5.1.2 | YER023W [Yarrowia_lipolytica@Seq_4452] | -
riboflavin kinase | ATP + riboflavin => ADP + FMN + H+ | mitochondrion | 2.7.1.26 | YDR236C [Yarrowia_lipolytica@Seq_728] | -
S-adenosyl-L-methionine:3-hexaprenyl-4,5-dihydroxylate O-methyltransferase | 3-hexaprenyl-4,5-dihydroxybenzoic acid + S-adenosyl-L-methionine => 3-hexaprenyl-4-hydroxy-5-methoxybenzoic acid + H+ + S-adenosyl-L-homocysteine | mitochondrion | 1.14.13.-, 2.1.1.114, 2.1.1.201, 2.1.1.64, 2.7.-.- | YDR204W [Yarrowia_lipolytica@Seq_4128] and YGL119W [Yarrowia_lipolytica@Seq_2557] and YGR255C [Yarrowia_lipolytica@Seq_485] and YLR201C [Yarrowia_lipolytica@Seq_3181] and YML110C [Yarrowia_lipolytica@Seq_1147] and YOL096C [Yarrowia_lipolytica@Seq_2617] and YOR125C [Yarrowia_lipolytica@Seq_100] | 15792955
squalene epoxidase (NAD) | H+ + NADH + oxygen + squalene => (S)-2,3-epoxysqualene + H2O + NAD | endoplasmic reticulum | 1.14.14.17 | YGR175C [Yarrowia_lipolytica@Seq_5715] | 10622712
squalene epoxidase (NADP) | H+ + NADPH + oxygen + squalene => (S)-2,3-epoxysqualene + H2O + NADP(+) | endoplasmic reticulum | 1.14.14.17 | YGR175C [Yarrowia_lipolytica@Seq_5715] | 10622712
tetrahydrofolate aminomethyltransferase | 5,10-methenyl-THF + H2O => 5-formyltetrahydrofolic acid + H+ | mitochondrion | 1.4.4.2, 1.8.1.4, 2.1.2.10 | YAL044C [Yarrowia_lipolytica@Seq_2542] and YDR019C [Yarrowia_lipolytica@Seq_283] and YFL018C [Yarrowia_lipolytica@Seq_1613] and YMR189W [Yarrowia_lipolytica@Seq_4455] | -
trans-pentaprenyltranstransferase | isopentenyl diphosphate + pentaprenyl diphosphate => diphosphate + hexaprenyl diphosphate | mitochondrion | 2.5.1.- | YBR003W [Yarrowia_lipolytica@Seq_1494] | 2198286

Subsystem: Biosynthesis of secondary metabolites